AGORA2 Klebsiella pneumoniae subsp pneumoniae KPNIH21: Tetrahydrobiopterin metabolism
Organism: Klebsiella pneumoniae subsp pneumoniae KPNIH21
3 reactions and 4 genes.
Reactions are grouped by the subsystem they have in other AGORA2 strains.

1. 6, 7-Dihydropteridine Reductase, EC 1.5.1.34
   6,7-dihydrobiopterin + H+ + NADH -> NAD+ + 5,6,7,8-tetrahydrobiopterin  (cytoplasm)
   Genes: KPNIH21_RS13620
   MetaNetX MNXR97436

2. GTP Cyclohydrolase I, EC 3.5.4.16
   GTP + H2O -> 7,8-dihydroneopterin 3-triphosphate(4-) + Formate + H+  (cytoplasm)
   Genes: KPNIH21_RS25805 or WP_002912741.1 or KPNIH21_RS25630
   Rhea 17476; KEGG R00424; MetaNetX MNXR100453

3. NADPH:6, 7-Dihydropteridine Oxidoreductase Ec:1.5.1.34
   6,7-dihydrobiopterin + H+ + NADPH -> NADP+ + 5,6,7,8-tetrahydrobiopterin  (cytoplasm)
   Genes: KPNIH21_RS13620
   MetaNetX MNXR105334

Genes: KPNIH21_RS13620, KPNIH21_RS25805, WP_002912741.1, KPNIH21_RS25630